342002.0 (lanl/friendlyNets), a genome-scale metabolic model of Mycobacterium arupense: subsystems with one or two reactions
The model file names no subsystems; reactions are grouped by the subsystem or pathway that their identifiers have in BiGG, VMH, KEGG or MetaCyc, so a group may be only a fragment of its pathway.

Biosynthesis of siderophore group nonribosomal peptides
- H2O + Isochorismate => Pyruvate + 2,3-Dihydroxy-2,3-dihydrobenzoate in the cytosol. Isochorismate pyruvate-hydrolase (EC 3.3.2.1), encoded by WP_046189476.1.

Caprolactam degradation
- NADPH + Cyclohexanone + O2 + H+ => NADP + 2-Oxepanone + H2O in the cytosol. Cyclohexanone,NADPH:oxygen oxidoreductase (6-hydroxylating 1,2-lactonizing) (EC 1.14.13.22), encoded by WP_046190593.1 or WP_046189498.1 or WP_046190337.1 or WP_046190475.1 or WP_276037843.1 or WP_046187569.1 or WP_276037490.1 or WP_046189499.1 or WP_046189766.1 or WP_046188350.1.

Taurine and hypotaurine metabolism
- ATP + Acetate <=> Acetylphosphate + ADP in the cytosol. ATP:acetate phosphotransferase (EC 2.7.2.1, 2.7.2.15), encoded by WP_046188737.1.
- Phosphate + Acetyl-CoA <=> CoA + Acetylphosphate in the cytosol. acetyl-CoA:phosphate acetyltransferase (EC 2.3.1.8), encoded by WP_046188736.1.

Polycyclic aromatic hydrocarbon degradation
- 1-Hydroxy-2-naphthoate + NADH + O2 + 2 H+ => 1,2-Naphthalenediol + H2O + NAD + CO2 in the cytosol. 1-hydroxy-2-naphthoate,NADH:oxygen oxidoreductase (2-hydroxylating, decarboxylating) (EC 1.14.13.1, 1.14.13.135), encoded by WP_046191069.1.

Inositol phosphate metabolism
- Inositol 1-phosphate + H2O => L-Inositol + Phosphate in the cytosol. 1D-myo-Inositol 1-phosphate phosphohydrolase (EC 3.1.3.25), encoded by WP_046188674.1.
- Inositol 4-phosphate + H2O => Phosphate + L-Inositol in the cytosol. 1D-myo-Inositol 4-phosphate phosphohydrolase (EC 3.1.3.25), encoded by WP_046188674.1.

sporopollenin precursors biosynthesis
- Lauroyl-CoA + H2O => CoA + H+ + ddca in the cytosol. lauroyl-CoA hydrolase (EC 3.1.2.2), encoded by WP_276037320.1 or WP_276037467.1 or WP_234708318.1.

Cyanoamino acid metabolism
- L-3-Cyanoalanine + L-Glutamate <=> gamma-Glutamyl-beta-cyanoalanine + H2O in the cytosol. (5-Glutamyl)-peptide:amino-acid 5-glutamyltransferase (EC 2.3.2.2), encoded by WP_046188646.1 or WP_046190458.1.

Steroid hormone biosynthesis
- Estrone 3-sulfate + H2O <=> Estrone + Sulfate + H+ in the cytosol. Estrone 3-sulfate sulfohydrolase (EC 3.1.6.1, 3.1.6.2), encoded by WP_046188107.1 or WP_046188208.1 or WP_046188340.1 or WP_046190247.1 or WP_046189403.1.

L-lysine biosynthesis I
- L-Aspartate4-semialdehyde + Pyruvate => Dihydrodipicolinate + 2 H2O + H+ in the cytosol. L-Aspartate-4-semialdehyde hydro-lyase (adding pyruvate and cyclizing) (EC 4.2.1.52), encoded by WP_276037308.1.

superpathway of phospholipid biosynthesis I (bacteria)
- Glycerol-3-phosphate + strcoa => CoA + 1-octadecanoyl-sn-glycerol 3-phosphate in the cytosol. acyl-CoA:sn-glycerol-3-phosphate 1-O-acyltransferase (EC 2.3.1.15), encoded by WP_276037784.1.

Carbon fixation in photosynthetic organisms
- Sedoheptulose 1,7-bisphosphate <=> D-Erythrose4-phosphate + Glycerone-phosphate in the cytosol. Sedoheptulose 1,7-bisphosphate D-glyceraldehyde-3-phosphate-lyase (EC 4.1.2.-, 4.1.2.13), encoded by WP_046190543.1.
- Phosphate + D-fructose-6-phosphate => H2O + Acetylphosphate + D-Erythrose4-phosphate in the cytosol. D-fructose-6-phosphate D-erythrose-4-phosphate-lyase (adding phosphate; acetyl-phosphate-forming) (EC 4.1.2.22), encoded by WP_276037382.1.

Aminobenzoate degradation
- Benzamide + H2O => Benzoate + NH3 in the cytosol. Acylamide aminohydrolase (EC 3.5.1.4), encoded by WP_046190358.1.
- 4-Nitrophenyl phosphate + H2O => PNP + Phosphate in the cytosol. 4-Nitrophenyl phosphate phosphohydrolase (EC 3.1.3.1, 3.1.3.2, 3.1.3.41), encoded by WP_276037403.1.

Pentose and glucuronate interconversions
- UTP + Glucose-1-phosphate => UDP-glucose + PPi in the cytosol. UTP:alpha-D-glucose-1-phosphate uridylyltransferase (EC 2.7.7.9), encoded by WP_046190445.1.
- L-Lyxitol + NADP <=> L-Arabinose + NADPH + H+ in the cytosol. L-Arabitol:NADP+ 1-oxidoreductase (EC 1.1.1.21), encoded by WP_046189460.1 or WP_046189459.1.

superoxide radicals degradation
- O2 + H2O2 => 2 O2- + 2 H+ in the cytosol. Superoxide:superoxide oxidoreductase (EC 1.15.1.1), encoded by WP_275985540.1 or WP_046189753.1.

TCA cycle VII (acetate-producers)
- L-Malate + Ubiquinone-8 => Oxaloacetate + Ubiquinol-8 in the cytosol. FAD-dependent malate dehydrogenase (EC 1.1.5.4, 1.1.99.16), encoded by WP_046188504.1.

Aminoacyl-tRNA biosynthesis
- tRNA(Pro) + ATP + L-Proline => L-Prolyl-tRNA(Pro) + PPi + AMP + 2 H+ in the cytosol. L-Proline:tRNA(Pro) ligase (AMP-forming) (EC 6.1.1.15), encoded by WP_276037874.1.

Dioxin degradation
- SALC + NADH + O2 + 2 H+ => H2O + NAD + CO2 + Catechol in the cytosol. salicylate,NADH:oxygen oxidoreductase (1-hydroxylating, decarboxylating) (EC 1.14.13.1), encoded by WP_046191069.1.

heterolactic fermentation
- 6-Phospho-D-gluconate + NAD => NADH + CO2 + D-Ribulose5-phosphate in the cytosol. rxn11040 (EC 1.1.1.343, 1.1.1.44), encoded by WP_046189060.1 or WP_046190787.1.

ATP biosynthesis
- ADP [cytosol] + Phosphate [cytosol] + 4 H+ [extracellular space] <=> H2O [cytosol] + ATP [cytosol] + 3 H+ [cytosol]. F(1)-ATPase (EC 3.6.3.14, 7.1.2.2), encoded by WP_046188808.1 or WP_046188810.1 or WP_019735417.1 or (WP_046188808.1 and WP_046188805.1 and WP_046188806.1 and WP_046188804.1 and WP_046188807.1).

Geraniol degradation
- 3-Hydroxy-3-(4-methylpent-3-en-1-yl)glutaryl-CoA <=> 7-Methyl-3-oxo-6-octenoyl-CoA + Acetate in the cytosol. 3-hydroxy-3-(4-methylpent-3-en-1-yl)glutaryl-CoA acetate-lyase (7-methyl-3-oxooct-6-enoyl-CoA-forming) (EC 4.1.3.26, 4.1.3.4), encoded by WP_046187665.1.

adenosylcobalamin biosynthesis II (aerobic)
- S-Adenosyl-L-methionine + UroporphyrinogenIII <=> Precorrin 1 + S-Adenosyl-homocysteine + H+ in the cytosol. S-adenosyl-L-methionine:uroporphyrinogen-III C-methyltransferase (EC 2.1.1.107), encoded by WP_046188595.1 or WP_276037873.1.
- S-Adenosyl-L-methionine + Precorrin 1 <=> S-Adenosyl-homocysteine + Precorrin 2 in the cytosol. S-adenosyl-L-methionine:precorrin-1 C-methyltransferase (EC 2.1.1.107), encoded by WP_046188595.1 or WP_276037873.1.

Lysine degradation
- N6-Hydroxy-L-lysine + Acetyl-CoA => N6-Acetyl-N6-hydroxylysine + CoA in the cytosol. Acetyl-CoA:N6-hydroxy-L-lysine 6-acetyltransferase (EC 2.3.1.102), encoded by WP_046188789.1 or WP_046191211.1.
- 2-Oxo-6-aminocaproate => delta1-Piperideine-2-carboxylate + H2O + H+ in the cytosol. 6-Amino-2-oxohexanoate cyclation, no gene assigned.

D-Alanine metabolism
- L-Alanine <=> D-Alanine in the cytosol. alanine racemase (EC 5.1.1.1), encoded by WP_046189117.1.

Butanoate metabolism
- ATP + CoA + Acetoacetate => PPi + AMP + H+ + Acetoacetyl-CoA in the cytosol. Acetoacetate:CoA ligase (AMP-forming) (EC 6.2.1.16), encoded by WP_046190761.1 or WP_046188394.1 or WP_046190896.1 or WP_276037523.1 or WP_046190636.1 or WP_276037553.1 or WP_046188305.1 or WP_046188329.1 or WP_046190747.1 or WP_052751491.1 or WP_046190045.1 or WP_046191324.1.

aerobic respiration I (cytochrome c)
- NADH + H+ + Ubiquinone-8 => NAD + Ubiquinol-8 in the cytosol. dihydronicotinamide adenine dinucleotide-coenzyme Q reductase (EC 1.6.5.2, 1.6.5.3, 1.6.5.9), encoded by WP_082635008.1 or WP_046191199.1 or WP_046190057.1 or WP_046189056.1 or WP_046189610.1 or WP_046191214.1 or WP_046189434.1 or WP_046190229.1.
- Succinate + Ubiquinone-8 <=> Fumarate + Ubiquinol-8 in the cytosol. fumarate reductase complex (i.e. FRD, involved in anaerobic respiration, repressed in aerobic respiration) (EC 1.3.5.1, 1.3.99.1), encoded by WP_234708256.1 or WP_046188673.1 or WP_083070871.1 or (WP_046190949.1 and WP_082104095.1).

Synthesis and degradation of ketone bodies
- HMG-CoA <=> Acetyl-CoA + Acetoacetate in the cytosol. (S)-3-hydroxy-3-methylglutaryl-CoA acetoacetate-lyase (acetyl-CoA-forming) (EC 4.1.3.4), encoded by WP_046187665.1.
- Succinyl-CoA + Acetoacetate <=> Succinate + Acetoacetyl-CoA in the cytosol. succinyl-CoA:acetoacetate CoA-transferase (EC 2.8.3.5), encoded by WP_046187670.1.

vancomycin resistance I
- Ala-Ala + H2O <=> 2 D-Alanine in the cytosol. D-Ala-D-Ala dipeptidase (EC 3.4.13.22, 3.4.17.14), encoded by WP_234708247.1.

Biosynthesis of unsaturated fatty acids
- H2O + strcoa => CoA + H+ + ocdca in the cytosol. Stearoyl-CoA hydrolase (EC 3.1.2.2), encoded by WP_276037320.1 or WP_276037467.1 or WP_234708318.1.

ophiobolin F biosynthesis
- Isopentenyldiphosphate + Geranylgeranyl diphosphate => pendp + PPi + H+ in the cytosol. geranylgeranyl-diphosphate:isopentenyl-diphosphate transtransferase (EC 2.5.1.81), encoded by WP_276037648.1.

enterobacterial common antigen biosynthesis
- UDP-N-acetylglucosamine + Undecaprenylphosphate <=> Undecaprenyl diphospho N-acetyl-glucosamine + UMP in the cytosol. UDP-N-acetyl-D-glucosamine:undecaprenyl-phosphate N-acetyl-D-glucosamine phosphotransferase (EC 2.7.8.33), encoded by WP_046188841.1.

pyruvate to cytochrome bo oxidase electron transfer
- H2O + Pyruvate + Ubiquinone-8 => CO2 + Acetate + Ubiquinol-8 in the cytosol. pyruvic (cytochrome b1) dehydrogenase (EC 1.2.2.2, 1.2.5.1), encoded by WP_046189962.1 or WP_083070769.1.

long-chain fatty acid activation
- ATP + CoA + ocdca => PPi + AMP + H+ + strcoa in the cytosol. acyl-coenzyme A ligase (EC 6.2.1.3), encoded by WP_046190761.1 or WP_046188394.1 or WP_046190896.1 or WP_276037523.1 or WP_046190636.1 or WP_276037553.1 or WP_046188305.1 or WP_046188329.1 or WP_046190747.1 or WP_052751491.1 or WP_046190045.1 or WP_046191324.1.
- ATP + CoA + Myristic acid => PPi + AMP + H+ + Myristoyl-CoA in the cytosol. acyl-coenzyme A ligase (EC 6.2.1.3), encoded by WP_046190761.1 or WP_046188394.1 or WP_046190896.1 or WP_276037523.1 or WP_046190636.1 or WP_276037553.1 or WP_046188305.1 or WP_046188329.1 or WP_046190747.1 or WP_052751491.1 or WP_046190045.1 or WP_046191324.1.

L-valine degradation I
- FADH2 + Methacrylyl-CoA => Isobutyryl-CoA + FAD + H+ in the cytosol. isobutyryl-CoA dehydrogenase (EC 1.3.8.-), encoded by WP_046189653.1.

Carbon fixation pathways in prokaryotes
- Fumarate + FADH2 => FAD + Succinate + H+ in the cytosol. Succinate:(acceptor) oxidoreductase (EC 1.3.99.1), encoded by WP_082104095.1 or WP_046190949.1.

Styrene degradation
- Acrylamide + H2O => Acrylate + NH3 in the cytosol. AMID5 (EC 3.5.1.4), encoded by WP_046190358.1.

trehalose biosynthesis I
- UDP-glucose + D-glucose-6-phosphate <=> UDP + Trehalose 6-phosphate in the cytosol. UDPglucose:D-glucose-6-phosphate 1-alpha-D-glucosyltransferase (EC 2.4.1.15), encoded by WP_234708230.1.

Flavonoid biosynthesis
- 4-Coumaroyl-CoA + 3 H+ + 3 Malonyl-CoA => Isosalipurpol + 4 CoA + 3 CO2 in the cytosol. Malonyl-CoA:4-Coumaroyl-CoA malonyltransferase(cyclizing) (EC 2.3.1.74), encoded by WP_083070834.1.

superpathway of histidine, purine, and pyrimidine biosynthesis
- S-Dihydroorotate + Ubiquinone-8 => Orotate + Ubiquinol-8 in the cytosol. (S)-dihydroorotate:quinone oxidoreductase (EC 1.3.3.1, 1.3.5.2), encoded by WP_276037894.1.

Lipopolysaccharide biosynthesis
- UDP-N-acetylglucosamine + H+ + HMA => UDP-3-O-(beta-hydroxymyristoyl)-N-acetylglucosamine + ACP in the cytosol. (R)-3-Hydroxytetradecanoly-[acyl-carrier-protein]:UDP-N-acetyl-glucosamine 3-O-(3-hydroxytetradecanoyl)transferase (EC 2.3.1.129), encoded by WP_082103896.1.
- 1-O-phosphonato-D-glycero-alpha-D-manno-heptopyranose + GTP <=> GDP-D-alpha-D-heptose + PPi in the cytosol. GTP:D-glycero-alpha-D-manno-heptose 1-phosphate guanylyltransferase (EC 2.7.7.71), encoded by WP_276037606.1.

9-decynoate biosynthesis
- ATP + Decanoate + ACP => PPi + AMP + H+ + Decanoyl-ACP in the cytosol. acyl-[acyl-carrier-protein] synthetase  (n-C10:0) (EC 6.2.1.20), encoded by WP_082103896.1.

Tryptophan metabolism
- Indole-3-acetamide + H2O => Indoleacetate + NH3 in the cytosol. Indole-3-acetamide amidohydrolase (EC 3.5.1.4), encoded by WP_046190358.1.
- 2-Amino-3-carboxymuconate semialdehyde => H2O + Quinolinate in the cytosol. rxn02989, no gene assigned.

sedoheptulose bisphosphate bypass
- ATP + Sedoheptulose7-phosphate => ADP + H+ + Sedoheptulose 1,7-bisphosphate in the cytosol. ATP:Sedoheptulose 7-phosphate 1-phosphotransferase (EC 2.7.1.11), encoded by WP_046187752.1.

superpathway of purine nucleotides de novo biosynthesis II
- ATP + Formate + GAR => ADP + Phosphate + H+ + N-Formyl-GAR in the cytosol. glycinamide ribonucleotide transformylase (EC 2.1.2.-), encoded by WP_046191105.1.

pentose phosphate pathway (oxidative branch) I
- NADP + D-glucose-6-phosphate <=> NADPH + H+ + 6-phospho-D-glucono-1-5-lactone in the cytosol. D-glucose-6-phosphate:NADP+ 1-oxidoreductase (EC 1.1.1.363, 1.1.1.49), encoded by WP_046188058.1.

thiamine diphosphate biosynthesis I (E. coli)
- (2R,5Z)-4-methyl-5-[2-(phosphonatooxy)ethylidene]-2,5-dihydro-1,3-thiazole-2-carboxylate + 2 H+ + 4-Amino-2-methyl-5-diphosphomethylpyrimidine => CO2 + PPi + Thiamine phosphate in the cytosol. thiamin phosphate synthase (EC 2.5.1.3), encoded by WP_276037707.1.

base-degraded thiamine salvage
- (4-amino-2-methylpyrimidin-5-yl)methanaminium + H2O + H+ <=> NH3 + Toxopyrimidine in the cytosol. 4-amino-5-aminomethyl-2-methylpyrimidine aminohydrolase (EC 3.5.99.2), encoded by WP_046187755.1.

thiazole biosynthesis II (aerobic bacteria)
- 2 H2O + H+ + (2R,5Z)-4-methyl-5-[2-(phosphonatooxy)ethylidene]-2,5-dihydro-1,3-thiazole-2-carboxylate + C-terminal Gly-Gly residue => C-terminal Gly-NH-CH(2)-C(O)SH residue + 1-deoxy-D-xylulose5-phosphate + Iminoglycine in the cytosol. thiazole synthase (EC 2.8.1.10), encoded by WP_276037706.1.

bis(guanylyl molybdenum cofactor) biosynthesis
- H+ + Molybdopterin + Mo-molybdopterin <=> H2O + bis(molybdenum cofactor) in the cytosol. rxn41683_c0, encoded by WP_046187623.1.
- bis(molybdenum cofactor) + 2 GTP <=> bis(guanylyl molybdopterin) cofactor + 2 PPi in the cytosol. rxn44539_c0 (EC 2.7.7.77), encoded by WP_046187623.1.

biotin biosynthesis II
- L-Lysine + 8-Amino-7-oxononanoate <=> Allysine + 7-8-Diaminononanoate in the cytosol. L-lysine:8-amino-7-oxononanoate aminotransferase (EC 2.6.1.105), encoded by WP_046188228.1.

guanylyl molybdenum cofactor biosynthesis
- GTP + Mo-molybdopterin <=> MGD + PPi in the cytosol. MobA (EC 2.7.7.77), encoded by WP_046187623.1.

pyruvate fermentation to acetate and lactate I
- NAD + CoA + Pyruvate => NADH + CO2 + Acetyl-CoA in the cytosol. pyruvate:NAD+ 2-oxidoreductase (CoA-acetylating) (EC 1.2.1.-, 1.2.1.M10, 1.2.4.1), encoded by WP_083070973.1 or WP_046188309.1.

ethylmalonyl-CoA pathway
- Mesaconyl-CoA + H2O <=> (2R,3S)-beta-methylmalyl-CoA in the cytosol. RXN-8960 (EC 4.2.1.148), encoded by WP_046191131.1.

methylerythritol phosphate pathway I
- Oxidized-flavodoxins + H2O + 1-Hydroxy-2-methyl-2-butenyl 4-diphosphate <=> Reduced-flavodoxins + 2 H+ + 2-C-methyl-D-erythritol2-4-cyclodiphosphate in the cytosol. rxn43581_c0 (EC 1.17.7.3), encoded by WP_046188515.1.

glucosylglycerate biosynthesis I
- (2R)-2-(alpha-D-Glucopyranosyloxy)-3-(phosphonooxy)propanoate + H2O <=> (2R)-2-(alpha-D-glucopyranosyloxy)-3-hydroxypropanoate + Phosphate in the cytosol. alpha-D-glucosyl-3-phospho-D-glycerate phosphohydrolase (EC 3.1.3.85), encoded by WP_276037776.1.

lipoate biosynthesis and incorporation III (Bacillus)
- Gcv-H + Octanoyl-ACP <=> N(6)-octanoyl-L-lysine residue + H+ + ACP in the cytosol. octanoyl:GcvH transferase (EC 2.3.1.181), encoded by WP_046189888.1.

glycogen degradation I
- Phosphate + Maltotetraose => Amylotriose + Glucose-1-phosphate in the cytosol. maltodextrin phosphorylase (EC 2.4.1.1), encoded by WP_276037889.1.

mycobacterial sulfolipid biosynthesis
- 2-O-sulfo-alpha,alpha-trehalose + Palmitoyl-CoA <=> 2'-palmitoyl-2-O-sulfo-alpha,alpha-trehalose + CoA in the cytosol. rxn45951_c0 (EC 2.3.1.da), encoded by WP_109370744.1.

L-lysine degradation VII
- H2O2 + 2-Oxo-6-aminocaproate => 5-Aminopentanoate + H2O + CO2 in the cytosol. RXN-8243, no gene assigned.

poly(ribitol phosphate) wall teichoic acid biosynthesis I (B. subtilis)
- UDP-N-acetyl-D-mannosamine + Undecaprenyl diphospho N-acetyl-glucosamine => N-Acetyl-beta-D-mannosaminyl-1,4-N-acetyl-D- glucosaminyldiphosphoundecaprenol + UDP in the cytosol. UDP-N-acetyl-D-mannosamine:N-acetyl-beta-D-glucosaminyldiphosphoundecaprenol beta-1,4-N-acetylmannosaminyltransferase (EC 2.4.1.187), no gene assigned.

rubber biosynthesis
- Isopentenyldiphosphate + Farnesyldiphosphate => trans,trans,cis-Geranylgeranyl diphosphate + PPi + H+ in the cytosol. Farnesyl diphosphate:Isopentenyl diphosphate farnesyl cistransferase (EC 2.5.1.-), no gene assigned.

mixed acid fermentation
- Phosphate + Oxaloacetate => Phosphoenolpyruvate + H2CO3 in the cytosol. phosphate:oxaloacetate carboxy-lyase (phosphorylating) (EC 4.1.1.31), no gene assigned.

2-aminoethylphosphonate degradation III
- O2 + 2-Oxoglutarate + Ciliatine => 1-Hydroxy-2-aminoethylphosphonate + CO2 + Succinate in the cytosol. (2-aminoethyl)phosphonate,2-oxoglutarate:oxygen oxidoreductase (1-hydroxylating) (EC 1.14.11.46), no gene assigned.
- O2 + 1-Hydroxy-2-aminoethylphosphonate => Phosphate + Glycine + 2 H+ in the cytosol. 2-amino-1-hydroxyethylphosphonate:oxygen 1-oxidoreductase (glycine-forming) (EC 1.13.11.78), no gene assigned.